Pathway: Degradation of aromatic compounds - Dermatophilus congolensis
KEGG pathway dco01220
Organism: Dermatophilus congolensis (Prokaryotes > Bacteria > Actinomycetota > Dermatophilus)
Genes are placed on KEGG's reference pathway by orthology. The organism may not use every step.
Class: Pathway map

Microorganisms are known to be capable of degrading diverse chemical substances including man-made chemicals in the environment that are mostly aromatic compounds. This diagram illustrates combination patterns of reaction modules for biodegradation of aromatic compounds, consisting of three main types of ring dihydroxylation modules, followed by meta- or ortho-cleavage modules, together with an optional preprocessing module for converting methyl group to carboxyl group on the aromatic ring.

Reactions:
* trans-Cinnamate => cis-3-(3-Carboxyethenyl)-3,5-cyclohexadiene-1,2-diol. trans-Cinnamate + Oxygen + NADH + H+ <=> cis-3-(3-Carboxyethenyl)-3,5-cyclohexadiene-1,2-diol + NAD+ (R06783, EC 1.14.12.19). Catalysed by 3-phenylpropionate/trans-cinnamate dioxygenase ferredoxin reductase component: bedA (SAMEA4475696_0460); 3-phenylpropionate/trans-cinnamate dioxygenase ferredoxin component: bphA3 (SAMEA4475696_1776).
* Phenylpropanoate => cis-3-(Carboxy-ethyl)-3,5-cyclo-hexadiene-1,2-diol. Phenylpropanoate + Oxygen + NADH + H+ <=> cis-3-(Carboxy-ethyl)-3,5-cyclo-hexadiene-1,2-diol + NAD+ (R06782, EC 1.14.12.19). Catalysed by 3-phenylpropionate/trans-cinnamate dioxygenase ferredoxin reductase component: bedA; 3-phenylpropionate/trans-cinnamate dioxygenase ferredoxin component: bphA3.
